One subsystem of M14_S347.asm1 (Gibbons-Lab/2023_cdiff_venturelli), a genome-scale metabolic model of an organism or community that the file does not name: 6 reactions and 32 genes.
The model file names no subsystems; reactions are grouped by the subsystem or pathway that their identifiers have in BiGG, VMH, KEGG or MetaCyc, so a group may be only a fragment of its pathway.

1. CELLBpts_2
   Cellobiose [extracellular space] + 2 H+ [cytosol] + Phosphoenolpyruvate [cytosol] => Cellobiose 6 phosphate C12H21O14P [cytosol] + Pyruvate [cytosol]
   Genes: (M14_S347_k141_207_56 and M14_S347_k141_207_57 and M14_S347_k141_207_60) or (M14_S347_k141_24_89 and M14_S347_k141_24_90 and M14_S347_k141_24_91) or (M14_S347_k141_59_46 and M14_S347_k141_59_47 and M14_S347_k141_59_9) or (M14_S347_k141_59_7 and M14_S347_k141_59_8 and M14_S347_k141_59_9) or (M14_S347_k141_6_196 and M14_S347_k141_6_197 and M14_S347_k141_6_198)

2. DACHpts
   Diacetylchitobiose [extracellular space] + Phosphoenolpyruvate [cytosol] => Diacetylchitobiose-6-phosphate [cytosol] + Pyruvate [cytosol]
   Genes: M14_S347_k141_168_10 and M14_S347_k141_168_11 and M14_S347_k141_168_12

3. FUCpts
   L-fuculose [extracellular space] + Phosphoenolpyruvate [cytosol] => L-Fuculose 1-phosphate [cytosol] + Pyruvate [cytosol]

4. GLCADpts
   Alpha D-glucose [extracellular space] + Phosphoenolpyruvate [cytosol] => Alpha-D-glucose 6 phosphate [cytosol] + Pyruvate [cytosol]
   Genes: M14_S347_k141_219_53 or (M14_S347_k141_19_13 and M14_S347_k141_19_15) or (M14_S347_k141_309_37 and M14_S347_k141_309_39) or (M14_S347_k141_59_35 and M14_S347_k141_59_38) or (M14_S347_k141_59_65 and M14_S347_k141_59_68)

5. D-sorbitol transport via PEP:Pyr PTS
   Phosphoenolpyruvate [cytosol] + D-Sorbitol [extracellular space] => Pyruvate [cytosol] + D-Sorbitol 6-phosphate [cytosol]
   Genes: (M14_S347_k141_219_129 and M14_S347_k141_219_130 and M14_S347_k141_219_132) or (M14_S347_k141_219_130 and M14_S347_k141_219_131 and M14_S347_k141_219_132 and M14_S347_k141_309_138)

6. TGTpts
   Phosphoenolpyruvate [cytosol] + Tagatose [extracellular space] => Pyruvate [cytosol] + D-Tagatose 6-phosphate [cytosol]
   Genes: M14_S347_k141_59_14

Subsystem: PEP-dependent transporter